iPfal19, curated P. falciparum 3D7 (maureencarey/paradigm): Methylglyoxal Metabolism
Organism: Plasmodium falciparum 3D7
3 reactions and 5 genes.
The model file names no subsystems; reactions are grouped by the subsystem or pathway that their identifiers have in BiGG, VMH, KEGG or MetaCyc, so a group may be only a fragment of its pathway.

- H+ + Methylglyoxal + NADPH <-> D-Lactaldehyde + NADP+ in the cytosol. D-Lactaldehyde:NAD+ 1-oxidoreductase (EC 1.1.1.78, 1.1.1.79), encoded by PF3D7_1364600.
- H2O + (R)-S-Lactoylglutathione -> Reduced glutathione + H+ + D-Lactate in the cytosol. hydroxyacylglutathione hydrolase (EC 3.1.2.6), encoded by cGLO2 [PF3D7_0406400] or tGLO2 [PF3D7_1205700].
- Reduced glutathione + Methylglyoxal -> (R)-S-Lactoylglutathione in the cytosol. lactoylglutathione lyase (EC 4.4.1.5), encoded by GLO1 [PF3D7_1113700] or GILP [PF3D7_0604700].